Fatty acid synthesis in Enterococcus faecium EnGen0308
Subsystem of AGORA2 Enterococcus faecium EnGen0308, a genome-scale metabolic model of Enterococcus faecium EnGen0308, version 2.01. It holds 110 reactions and 8 genes.

reaction | equation | compartment | EC | gene rule | PMID
3OAS2M3: 2-methylpropionyl-ACPmalonyl-[acyl-carrier-protein] C-acyltransferase (decarboxylating) | 2-methylpropionyl-ACP,isobutyryl-ACP + H+ + Malonyl-[acyl-carrier protein] => 4-methyl-3-oxo-pentanoyl-ACP + acyl carrier protein + CO2 | cytosol | 2.3.1.41 | UK5_RS04235 and UK5_RS04215 | -
3OAR4M5: 4-methyl-3-oxo-pentanoyl-ACPNADP+ oxidoreductase | 4-methyl-3-oxo-pentanoyl-ACP + H+ + NADPH <=> 4-methyl-3-hydroxy-pentanoyl-ACP + NADP+ | cytosol | 1.1.1.100 | UK5_RS13705 or UK5_RS04230 | -
3OAS3M4: 3-methylbutanoyl-ACPmalonyl-[acyl-carrier-protein] C-acyltransferase (decarboxylating) | 3-methylbutanoyl-ACP,isovaleryl-ACP + H+ + Malonyl-[acyl-carrier protein] => 5-methyl-3-oxo-hexanoyl-ACP + acyl carrier protein + CO2 | cytosol | 2.3.1.41 | UK5_RS04235 and UK5_RS04215 | -
3OAR5M6: 5-methyl-3-oxo-hexanoyl-ACPNADP+ oxidoreductase | 5-methyl-3-oxo-hexanoyl-ACP + H+ + NADPH <=> 5-methyl-3-hydroxy-hexanoyl-ACP + NADP+ | cytosol | 1.1.1.100 | UK5_RS04230 or UK5_RS13705 | -
3HAD5M6: 5-methyl-3-hydroxy-hexanoyl-ACP hydro-lyase | 5-methyl-3-hydroxy-hexanoyl-ACP => 5-methyl-trans-hex-2-enoyl-ACP + H2O | cytosol | 4.2.1.59 | - | -
EAR5M6x: 5-methyl-trans-hex-2-enoyl-ACPNAD+ oxidoreductase (A-specific) | 5-methyl-trans-hex-2-enoyl-ACP + H+ + NADH => 5-methyl-hexanoyl-ACP + NAD+ | cytosol | 1.3.1.9 | UK5_RS07615 | -
3OAS5M6: 5-methyl-hexanoyl-ACPmalonyl-[acyl-carrier-protein] C-acyltransferase (decarboxylating) | 5-methyl-hexanoyl-ACP + H+ + Malonyl-[acyl-carrier protein] => 7-methyl-3-oxo-octanoyl-ACP + acyl carrier protein + CO2 | cytosol | 2.3.1.41 | UK5_RS04235 and UK5_RS04215 | -
3OAR7M8: 7-methyl-3-oxo-octanoyl-ACPNADP+ oxidoreductase | 7-methyl-3-oxo-octanoyl-ACP + H+ + NADPH <=> 7-methyl-3-hydroxy-octanoyl-ACP + NADP+ | cytosol | 1.1.1.100 | UK5_RS04230 or UK5_RS13705 | -
3HAD7M8: 7-methyl-3-hydroxy-octanoyl-ACP hydro-lyase | 7-methyl-3-hydroxy-octanoyl-ACP => 7-methyl-trans-oct-2-enoyl-ACP + H2O | cytosol | 4.2.1.59 | - | -
EAR7M8x: 7-methyl-trans-oct-2-enoyl-ACPNAD+ oxidoreductase (A-specific) | 7-methyl-trans-oct-2-enoyl-ACP + H+ + NADH => 7-methyl-octanoyl-ACP + NAD+ | cytosol | 1.3.1.9 | UK5_RS07615 | -
3OAS7M8: 7-methyl-octanoyl-ACPmalonyl-[acyl-carrier-protein] C-acyltransferase (decarboxylating) | 7-methyl-octanoyl-ACP + H+ + Malonyl-[acyl-carrier protein] => 9-methyl-3-oxo-decanoyl-ACP + acyl carrier protein + CO2 | cytosol | 2.3.1.41 | UK5_RS04235 and UK5_RS04215 | -
3OAR9M10: 9-methyl-3-oxo-decanoyl-ACPNADP+ oxidoreductase | 9-methyl-3-oxo-decanoyl-ACP + H+ + NADPH <=> 9-methyl-3-hydroxy-decanoyl-ACP + NADP+ | cytosol | 1.1.1.100 | UK5_RS13705 or UK5_RS04230 | -
3HAD9M10: 9-methyl-3-hydroxy-decanoyl-ACP hydro-lyase | 9-methyl-3-hydroxy-decanoyl-ACP => 9-methyl-trans-dec-2-enoyl-ACP + H2O | cytosol | 4.2.1.59 | - | -
EAR9M10x: 9-methyl-trans-dec-2-enoyl-ACPNAD+ oxidoreductase (A-specific) | 9-methyl-trans-dec-2-enoyl-ACP + H+ + NADH => 9-methyl-decanoyl-ACP + NAD+ | cytosol | 1.3.1.9 | UK5_RS07615 | -
3OAS9M10: 9-methyl-decanoyl-ACPmalonyl-[acyl-carrier-protein] C-acyltransferase (decarboxylating) | 9-methyl-decanoyl-ACP + H+ + Malonyl-[acyl-carrier protein] => 11-methyl-3-oxo-dodecanoyl-ACP + acyl carrier protein + CO2 | cytosol | 2.3.1.41 | UK5_RS04215 and UK5_RS04235 | -
3OAR11M12: 11-methyl-3-oxo-dodecanoyl-ACPNADP+ oxidoreductase | 11-methyl-3-oxo-dodecanoyl-ACP + H+ + NADPH <=> 11-methyl-3-hydroxy-dodecanoyl-ACP + NADP+ | cytosol | 1.1.1.100 | UK5_RS13705 or UK5_RS04230 | -
3HAD11M12: 11-methyl-3-hydroxy-dodecanoyl-ACP hydro-lyase | 11-methyl-3-hydroxy-dodecanoyl-ACP => 11-methyl-trans-dodec-2-enoyl-ACP + H2O | cytosol | 4.2.1.59 | - | -
EAR11M12x: 11-methyl-trans-dodec-2-enoyl-ACPNAD+ oxidoreductase (A-specific) | 11-methyl-trans-dodec-2-enoyl-ACP + H+ + NADH => 11-methyl-dodecanoyl-ACP + NAD+ | cytosol | 1.3.1.9 | UK5_RS07615 | -
3OAS11M12: 11-methyl-dodecanoyl-ACPmalonyl-[acyl-carrier-protein] C-acyltransferase (decarboxylating) | 11-methyl-dodecanoyl-ACP + H+ + Malonyl-[acyl-carrier protein] => 13-methyl-3-oxo-tetra-decanoyl-ACP + acyl carrier protein + CO2 | cytosol | 2.3.1.41 | UK5_RS04215 and UK5_RS04235 | -
3OAR13M14: 13-methyl-3-oxo-tetra-decanoyl-ACPNADP+ oxidoreductase | 13-methyl-3-oxo-tetra-decanoyl-ACP + H+ + NADPH <=> 13-methyl-3-hydroxy-tetra-decanoyl-ACP + NADP+ | cytosol | 1.1.1.100 | UK5_RS04230 or UK5_RS13705 | -
3HAD13M14: 13-methyl-3-hydroxy-tetra-decanoyl-ACP hydro-lyase | 13-methyl-3-hydroxy-tetra-decanoyl-ACP => 13-methyl-trans-tetra-dec-2-enoyl-ACP + H2O | cytosol | 4.2.1.59 | - | -
EAR13M14x: 13-methyl-trans-tetra-dec-2-enoyl-ACPNAD+ oxidoreductase (A-specific) | 13-methyl-trans-tetra-dec-2-enoyl-ACP + H+ + NADH => 13-methyl-tetra-decanoyl-ACP + NAD+ | cytosol | 1.3.1.9 | UK5_RS07615 | -
3OAS13M14: 13-methyl-tetra-decanoyl-ACPmalonyl-[acyl-carrier-protein] C-acyltransferase (decarboxylating) | 13-methyl-tetra-decanoyl-ACP + H+ + Malonyl-[acyl-carrier protein] => 15-methyl-3-oxo-hexa-decanoyl-ACP + acyl carrier protein + CO2 | cytosol | 2.3.1.41 | UK5_RS04215 and UK5_RS04235 | -
3OAR15M16: 15-methyl-3-oxo-hexa-decanoyl-ACPNADP+ oxidoreductase | 15-methyl-3-oxo-hexa-decanoyl-ACP + H+ + NADPH <=> 15-methyl-3-hydroxy-hexa-decanoyl-ACP + NADP+ | cytosol | 1.1.1.100 | UK5_RS13705 or UK5_RS04230 | -
3HAD15M16: 15-methyl-3-hydroxy-hexa-decanoyl-ACP hydro-lyase | 15-methyl-3-hydroxy-hexa-decanoyl-ACP => 15-methyl-trans-hexa-dec-2-enoyl-ACP + H2O | cytosol | 4.2.1.59 | - | -
EAR15M16x: 15-methyl-trans-hexa-dec-2-enoyl-ACPNAD+ oxidoreductase (A-specific) | 15-methyl-trans-hexa-dec-2-enoyl-ACP + H+ + NADH => 15-methyl-hexa-decanoyl-ACP + NAD+ | cytosol | 1.3.1.9 | UK5_RS07615 | -
3OAS4M3O6: 4-methyl-3-oxo-hexanoyl-ACPmalonyl-[acyl-carrier-protein] C-acyltransferase (decarboxylating) | 2-methylbutanoyl-ACP,2-methylbutyryl-ACP + H+ + Malonyl-[acyl-carrier protein] => 4-methyl-3-oxo-hexanoyl-ACP + acyl carrier protein + CO2 | cytosol | 2.3.1.41 | UK5_RS04235 and UK5_RS04215 | -
3OAR4M6: 4-methyl-3-oxo-hexanoyl-ACPNADP+ oxidoreductase | 4-methyl-3-oxo-hexanoyl-ACP + H+ + NADPH <=> 4-methyl-3-hydroxy-hexanoyl-ACP + NADP+ | cytosol | 1.1.1.100 | UK5_RS04230 or UK5_RS13705 | -
3HAD4M6: 4-methyl-3-hydroxy-hexanoyl-ACP hydro-lyase | 4-methyl-3-hydroxy-hexanoyl-ACP => 4-methyl-trans-hex-2-enoyl-ACP + H2O | cytosol | 4.2.1.59 | - | -
EAR4M6x: 4-methyl-trans-hex-2-enoyl-ACPNAD+ oxidoreductase (A-specific) | 4-methyl-trans-hex-2-enoyl-ACP + H+ + NADH => 4-methyl-hexanoyl-ACP + NAD+ | cytosol | 1.3.1.9 | UK5_RS07615 | -
3OAS4M6: 4-methyl-hexanoyl-ACPmalonyl-[acyl-carrier-protein] C-acyltransferase (decarboxylating) | 4-methyl-hexanoyl-ACP + H+ + Malonyl-[acyl-carrier protein] => 6-methyl-3-oxo-octanoyl-ACP + acyl carrier protein + CO2 | cytosol | 2.3.1.41 | UK5_RS04215 and UK5_RS04235 | -
3OAR6M8: 6-methyl-3-oxo-octanoyl-ACPNADP+ oxidoreductase | 6-methyl-3-oxo-octanoyl-ACP + H+ + NADPH <=> 6-methyl-3-hydroxy-octanoyl-ACP + NADP+ | cytosol | 1.1.1.100 | UK5_RS04230 or UK5_RS13705 | -
3HAD6M8: 6-methyl-3-hydroxy-octanoyl-ACP hydro-lyase | 6-methyl-3-hydroxy-octanoyl-ACP => 6-methyl-trans-oct-2-enoyl-ACP + H2O | cytosol | 4.2.1.59 | - | -
EAR6M8x: 6-methyl-trans-oct-2-enoyl-ACPNAD+ oxidoreductase (A-specific) | 6-methyl-trans-oct-2-enoyl-ACP + H+ + NADH => 6-methyl-octanoyl-ACP + NAD+ | cytosol | 1.3.1.9 | UK5_RS07615 | -
3OAS6M8: 6-methyl-octanoyl-ACPmalonyl-[acyl-carrier-protein] C-acyltransferase (decarboxylating) | 6-methyl-octanoyl-ACP + H+ + Malonyl-[acyl-carrier protein] => 8-methyl-3-oxo-decanoyl-ACP + acyl carrier protein + CO2 | cytosol | 2.3.1.41 | UK5_RS04215 and UK5_RS04235 | -
3OAR8M10: 8-methyl-3-oxo-decanoyl-ACPNADP+ oxidoreductase | 8-methyl-3-oxo-decanoyl-ACP + H+ + NADPH <=> 8-methyl-3-hydroxy-decanoyl-ACP + NADP+ | cytosol | 1.1.1.100 | UK5_RS04230 or UK5_RS13705 | -
3HAD8M10: 8-methyl-3-hydroxy-decanoyl-ACP hydro-lyase | 8-methyl-3-hydroxy-decanoyl-ACP => 8-methyl-trans-dec-2-enoyl-ACP + H2O | cytosol | 4.2.1.59 | - | -
EAR8M10x: 8-methyl-trans-dec-2-enoyl-ACPNAD+ oxidoreductase (A-specific) | 8-methyl-trans-dec-2-enoyl-ACP + H+ + NADH => 8-methyl-decanoyl-ACP + NAD+ | cytosol | 1.3.1.9 | UK5_RS07615 | -
3OAS8M10: 8-methyl-decanoyl-ACPmalonyl-[acyl-carrier-protein] C-acyltransferase (decarboxylating) | 8-methyl-decanoyl-ACP + H+ + Malonyl-[acyl-carrier protein] => 10-methyl-3-oxo-dodecanoyl-ACP + acyl carrier protein + CO2 | cytosol | 2.3.1.41 | UK5_RS04235 and UK5_RS04215 | -
3OAR10M12: 10-methyl-3-oxo-dodecanoyl-ACPNADP+ oxidoreductase | 10-methyl-3-oxo-dodecanoyl-ACP + H+ + NADPH <=> 10-methyl-3-hydroxy-dodecanoyl-ACP + NADP+ | cytosol | 1.1.1.100 | UK5_RS13705 or UK5_RS04230 | -
3HAD10M12: 10-methyl-3-hydroxy-dodecanoyl-ACP hydro-lyase | 10-methyl-3-hydroxy-dodecanoyl-ACP => 10-methyl-trans-dodec-2-enoyl-ACP + H2O | cytosol | 4.2.1.59 | - | -
EAR10M12x: 10-methyl-trans-dodec-2-enoyl-ACPNAD+ oxidoreductase (A-specific) | 10-methyl-trans-dodec-2-enoyl-ACP + H+ + NADH => 10-methyl-dodecanoyl-ACP + NAD+ | cytosol | 1.3.1.9 | UK5_RS07615 | -
3OAS10M12: 10-methyl-dodecanoyl-ACPmalonyl-[acyl-carrier-protein] C-acyltransferase (decarboxylating) | 10-methyl-dodecanoyl-ACP + H+ + Malonyl-[acyl-carrier protein] => 12-methyl-3-oxo-tetra-decanoyl-ACP + acyl carrier protein + CO2 | cytosol | 2.3.1.41 | UK5_RS04215 and UK5_RS04235 | -
3OAR12M14: 12-methyl-3-oxo-tetra-decanoyl-ACPNADP+ oxidoreductase | 12-methyl-3-oxo-tetra-decanoyl-ACP + H+ + NADPH <=> 12-methyl-3-hydroxy-tetra-decanoyl-ACP + NADP+ | cytosol | 1.1.1.100 | UK5_RS04230 or UK5_RS13705 | -
3HAD12M14: 12-methyl-3-hydroxy-tetra-decanoyl-ACP hydro-lyase | 12-methyl-3-hydroxy-tetra-decanoyl-ACP => 12-methyl-trans-tetra-dec-2-enoyl-ACP + H2O | cytosol | 4.2.1.59 | - | -
EAR12M14x: 12-methyl-trans-tetra-dec-2-enoyl-ACPNAD+ oxidoreductase (A-specific) | 12-methyl-trans-tetra-dec-2-enoyl-ACP + H+ + NADH => 12-methyl-tetra-decanoyl-ACP + NAD+ | cytosol | 1.3.1.9 | UK5_RS07615 | -
3OAS12M14: 12-methyl-tetra-decanoyl-ACPmalonyl-[acyl-carrier-protein] C-acyltransferase (decarboxylating) | 12-methyl-tetra-decanoyl-ACP + H+ + Malonyl-[acyl-carrier protein] => 14-methyl-3-oxo-hexa-decanoyl-ACP + acyl carrier protein + CO2 | cytosol | 2.3.1.41 | UK5_RS04235 and UK5_RS04215 | -
3OAR14M16: 14-methyl-3-oxo-hexa-decanoyl-ACPNADP+ oxidoreductase | 14-methyl-3-oxo-hexa-decanoyl-ACP + H+ + NADPH <=> 14-methyl-3-hydroxy-hexa-decanoyl-ACP + NADP+ | cytosol | 1.1.1.100 | UK5_RS04230 or UK5_RS13705 | -
3HAD14M16: 14-methyl-3-hydroxy-hexa-decanoyl-ACP hydro-lyase | 14-methyl-3-hydroxy-hexa-decanoyl-ACP => 14-methyl-trans-hexa-dec-2-enoyl-ACP + H2O | cytosol | 4.2.1.59 | - | -
EAR14M16x: 14-methyl-trans-hexa-dec-2-enoyl-ACPNAD+ oxidoreductase (A-specific) | 14-methyl-trans-hexa-dec-2-enoyl-ACP + H+ + NADH => 14-methyl-hexa-decanoyl-ACP + NAD+ | cytosol | 1.3.1.9 | UK5_RS07615 | -
EAR100x: enoyl-[acyl-carrier-protein] reductase (NADH) (n-C10:0) | H+ + NADH + trans-Dec-2-enoyl-[acyl-carrier protein] => Decanoyl-ACP (n-C10:0ACP) + NAD+ | cytosol | 1.3.1.9 | UK5_RS07615 | -
3OAS120: 3-oxoacyl-[acyl-carrier-protein] synthase (n-C12:0) | Decanoyl-ACP (n-C10:0ACP) + H+ + Malonyl-[acyl-carrier protein] => 3-Oxododecanoyl-[acyl-carrier protein] + acyl carrier protein + CO2 | cytosol | 2.3.1.41 | UK5_RS04235 and UK5_RS04215 | -
3OAR120: 3-oxoacyl-[acyl-carrier-protein] reductase (n-C12:0) | 3-Oxododecanoyl-[acyl-carrier protein] + H+ + NADPH <=> (R)-3-Hydroxydodecanoyl-[acyl-carrier protein] + NADP+ | cytosol | 1.1.1.100 | UK5_RS04230 or UK5_RS13705 | -
EAR10M11x: 10-methyl-trans-undec-2-enoyl-ACPNAD+ oxidoreductase (A-specific) | 10-methyl-trans-undec-2-enoyl-ACP + H+ + NADH => 10-methyl-undecanoyl-ACP + NAD+ | cytosol | 1.3.1.9 | UK5_RS07615 | -
3OAS10M11: 10-methyl-undecanoyl-ACPmalonyl-[acyl-carrier-protein] C-acyltransferase (decarboxylating) | 10-methyl-undecanoyl-ACP + H+ + Malonyl-[acyl-carrier protein] => 12-methyl-3-oxo-tridecanoyl-ACP + acyl carrier protein + CO2 | cytosol | 2.3.1.41 | UK5_RS04215 and UK5_RS04235 | -
3OAR12M13: 12-methyl-3-oxo-tridecanoyl-ACPNADP+ oxidoreductase | 12-methyl-3-oxo-tridecanoyl-ACP + H+ + NADPH <=> 12-methyl-3-hydroxy-tridecanoyl-ACP + NADP+ | cytosol | 1.1.1.100 | UK5_RS04230 or UK5_RS13705 | -
EAR120x: enoyl-[acyl-carrier-protein] reductase (NADH) (n-C12:0) | H+ + NADH + trans-Dodec-2-enoyl-[acyl-carrier protein] => Dodecanoyl-ACP (n-C12:0ACP) + NAD+ | cytosol | 1.3.1.9 | UK5_RS07615 | -
3OAS140: 3-oxoacyl-[acyl-carrier-protein] synthase (n-C14:0) | Dodecanoyl-ACP (n-C12:0ACP) + H+ + Malonyl-[acyl-carrier protein] => 3-Oxotetradecanoyl-[acyl-carrier protein] + acyl carrier protein + CO2 | cytosol | 2.3.1.41 | UK5_RS04235 and UK5_RS04215 | -
3OAR140: 3-oxoacyl-[acyl-carrier-protein] reductase (n-C14:0) | 3-Oxotetradecanoyl-[acyl-carrier protein] + H+ + NADPH <=> (R)-3-Hydroxytetradecanoyl-[acyl-carrier protein] + NADP+ | cytosol | 1.1.1.100 | UK5_RS13705 or UK5_RS04230 | -
EAR12M13x: 12-methyl-trans-tridec-2-enoyl-ACPNAD+ oxidoreductase (A-specific) | 12-methyl-trans-tridec-2-enoyl-ACP + H+ + NADH => 12-methyl-tridecanoyl-ACP + NAD+ | cytosol | 1.3.1.9 | UK5_RS07615 | -
3OAS12M13: 12-methyl-tridecanoyl-ACPmalonyl-[acyl-carrier-protein] C-acyltransferase (decarboxylating) | 12-methyl-tridecanoyl-ACP + H+ + Malonyl-[acyl-carrier protein] => 14-methyl-3-oxo-pentadecanoyl-ACP + acyl carrier protein + CO2 | cytosol | 2.3.1.41 | UK5_RS04215 and UK5_RS04235 | -
3OAR14M15: 14-methyl-3-oxo-pentadecanoyl-ACPNADP+ oxidoreductase | 14-methyl-3-oxo-pentadecanoyl-ACP + H+ + NADPH <=> 14-methyl-3-hydroxy-pentadecanoyl-ACP + NADP+ | cytosol | 1.1.1.100 | UK5_RS13705 or UK5_RS04230 | -
EAR140x: enoyl-[acyl-carrier-protein] reductase (NADH) (n-C14:0) | H+ + NADH + trans-Tetradec-2-enoyl-[acyl-carrier protein] => Myristoyl-ACP (n-C14:0ACP) + NAD+ | cytosol | 1.3.1.9 | UK5_RS07615 | -
3OAS160: 3-oxoacyl-[acyl-carrier-protein] synthase (n-C16:0) | H+ + Malonyl-[acyl-carrier protein] + Myristoyl-ACP (n-C14:0ACP) => 3-Oxohexadecanoyl-[acyl-carrier protein] + acyl carrier protein + CO2 | cytosol | 2.3.1.41 | UK5_RS04235 and UK5_RS04215 | -
3OAR160: 3-oxoacyl-[acyl-carrier-protein] reductase (n-C16:0) | 3-Oxohexadecanoyl-[acyl-carrier protein] + H+ + NADPH <=> R-3-hydroxypalmitoyl-[acyl-carrier protein] + NADP+ | cytosol | 1.1.1.100 | UK5_RS04230 or UK5_RS13705 | -
EAR14M15x: 14-methyl-trans-pentadec-2-enoyl-ACPNAD+ oxidoreductase (A-specific) | 14-methyl-trans-pentadec-2-enoyl-ACP + H+ + NADH => 14-methyl-pentadecanoyl-ACP + NAD+ | cytosol | 1.3.1.9 | UK5_RS07615 | -
EAR160x: enoyl-[acyl-carrier-protein] reductase (NADH) (n-C16:0) | H+ + NADH + trans-Hexadec-2-enoyl-[acyl-carrier protein] => NAD+ + Palmitoyl-ACP (n-C16:0ACP) | cytosol | 1.3.1.9 | UK5_RS07615 | -
3OAS180: 3-oxoacyl-[acyl-carrier-protein] synthase (n-C18:0) | H+ + Malonyl-[acyl-carrier protein] + Palmitoyl-ACP (n-C16:0ACP) => 3-Oxooctadecanoyl-[acyl-carrier protein] + acyl carrier protein + CO2 | cytosol | 2.3.1.41 | UK5_RS04235 and UK5_RS04215 | -
3OAR180: 3-oxoacyl-[acyl-carrier-protein] reductase (n-C18:0) | 3-Oxooctadecanoyl-[acyl-carrier protein] + H+ + NADPH <=> (R)-3-Hydroxyoctadecanoyl-[acyl-carrier protein] + NADP+ | cytosol | 1.1.1.100 | UK5_RS04230 or UK5_RS13705 | -
EAR180x: enoyl-[acyl-carrier-protein] reductase (NADH) (n-C18:0) | H+ + NADH + trans-octadec-2-enoyl-[acyl-carrier protein] => NAD+ + Octadecanoyl-ACP (n-C18:0ACP) | cytosol | 1.3.1.9 | UK5_RS07615 | -
EAR40x: enoyl-[acyl-carrier-protein] reductase (NADH) (n-C4:0) | But-2-enoyl-[acyl-carrier protein] + H+ + NADH => Butyryl-ACP (n-C4:0ACP) + NAD+ | cytosol | 1.3.1.9 | UK5_RS07615 | -
3OAS60: 3-oxoacyl-[acyl-carrier-protein] synthase (n-C6:0) | Butyryl-ACP (n-C4:0ACP) + H+ + Malonyl-[acyl-carrier protein] => 3-Oxohexanoyl-[acyl-carrier protein] + acyl carrier protein + CO2 | cytosol | 2.3.1.41 | UK5_RS04215 and UK5_RS04235 | -
3OAR60: 3-oxoacyl-[acyl-carrier-protein] reductase (n-C6:0) | 3-Oxohexanoyl-[acyl-carrier protein] + H+ + NADPH <=> (R)-3-Hydroxyhexanoyl-[acyl-carrier protein] + NADP+ | cytosol | 1.1.1.100 | UK5_RS13705 or UK5_RS04230 | -
EAR4M5x: 4-methyl-trans-pent-2-enoyl-ACPNAD+ oxidoreductase (A-specific) | 4-methyl-trans-pent-2-enoyl-ACP + H+ + NADH => 4-methyl-pentanoyl-ACP + NAD+ | cytosol | 1.3.1.9 | UK5_RS07615 | -
3OAS4M5: 4-methyl-pentanoyl-ACPmalonyl-[acyl-carrier-protein] C-acyltransferase (decarboxylating) | 4-methyl-pentanoyl-ACP + H+ + Malonyl-[acyl-carrier protein] => 6-methyl-3-oxo-heptanoyl-ACP + acyl carrier protein + CO2 | cytosol | 2.3.1.41 | UK5_RS04235 and UK5_RS04215 | -
3OAR6M7: 6-methyl-3-oxo-heptanoyl-ACPNADP+ oxidoreductase | 6-methyl-3-oxo-heptanoyl-ACP + H+ + NADPH <=> 6-methyl-3-hydroxy-heptanoyl-ACP + NADP+ | cytosol | 1.1.1.100 | UK5_RS13705 or UK5_RS04230 | -
EAR60x: enoyl-[acyl-carrier-protein] reductase (NADH) (n-C6:0) | H+ + NADH + trans-Hex-2-enoyl-[acyl-carrier protein] => Hexanoyl-ACP (n-C6:0ACP) + NAD+ | cytosol | 1.3.1.9 | UK5_RS07615 | -
3OAS80: 3-oxoacyl-[acyl-carrier-protein] synthase (n-C8:0) | H+ + Hexanoyl-ACP (n-C6:0ACP) + Malonyl-[acyl-carrier protein] => 3-Oxooctanoyl-[acyl-carrier protein] + acyl carrier protein + CO2 | cytosol | 2.3.1.41 | UK5_RS04235 and UK5_RS04215 | -
3OAR80: 3-oxoacyl-[acyl-carrier-protein] reductase (n-C8:0) | 3-Oxooctanoyl-[acyl-carrier protein] + H+ + NADPH <=> (R)-3-Hydroxyoctanoyl-[acyl-carrier protein] + NADP+ | cytosol | 1.1.1.100 | UK5_RS13705 or UK5_RS04230 | -
EAR6M7x: 6-methyl-trans-hept-2-enoyl-ACPNAD+ oxidoreductase (A-specific) | 6-methyl-trans-hept-2-enoyl-ACP + H+ + NADH => 6-methyl-heptanoyl-ACP + NAD+ | cytosol | 1.3.1.9 | UK5_RS07615 | -
3OAS6M7: 6-methyl-heptanoyl-ACPmalonyl-[acyl-carrier-protein] C-acyltransferase (decarboxylating) | 6-methyl-heptanoyl-ACP + H+ + Malonyl-[acyl-carrier protein] => 8-methyl-3-oxo-nonanoyl-ACP + acyl carrier protein + CO2 | cytosol | 2.3.1.41 | UK5_RS04215 and UK5_RS04235 | -
3OAR8M9: 8-methyl-3-oxo-nonanoyl-ACPNADP+ oxidoreductase | 8-methyl-3-oxo-nonanoyl-ACP + H+ + NADPH <=> 8-methyl-3-hydroxy-nonanoyl-ACP + NADP+ | cytosol | 1.1.1.100 | UK5_RS13705 or UK5_RS04230 | -
EAR80x: enoyl-[acyl-carrier-protein] reductase (NADH) (n-C8:0) | H+ + NADH + trans-Oct-2-enoyl-[acyl-carrier protein] => NAD+ + Octanoyl-ACP (n-C8:0ACP) | cytosol | 1.3.1.9 | UK5_RS07615 | -
3OAS100: 3-oxoacyl-[acyl-carrier-protein] synthase (n-C10:0) | H+ + Malonyl-[acyl-carrier protein] + Octanoyl-ACP (n-C8:0ACP) => 3-Oxodecanoyl-[acyl-carrier protein] + acyl carrier protein + CO2 | cytosol | 2.3.1.41 | UK5_RS04235 and UK5_RS04215 | -
3OAR100: 3-oxoacyl-[acyl-carrier-protein] reductase (n-C10:0) | 3-Oxodecanoyl-[acyl-carrier protein] + H+ + NADPH <=> (R)-3-Hydroxydecanoyl-[acyl-carrier protein] + NADP+ | cytosol | 1.1.1.100 | UK5_RS04230 or UK5_RS13705 | -
EAR8M9x: 8-methyl-trans-non-2-enoyl-ACPNAD+ oxidoreductase (A-specific) | 8-methyl-trans-non-2-enoyl-ACP + H+ + NADH => 8-methyl-nonanoyl-ACP + NAD+ | cytosol | 1.3.1.9 | UK5_RS07615 | -
3OAS8M9: 8-methyl-nonanoyl-ACPmalonyl-[acyl-carrier-protein] C-acyltransferase (decarboxylating) | 8-methyl-nonanoyl-ACP + H+ + Malonyl-[acyl-carrier protein] => 10-methyl-3-oxo-undecanoyl-ACP + acyl carrier protein + CO2 | cytosol | 2.3.1.41 | UK5_RS04235 and UK5_RS04215 | -
3OAR10M11: 10-methyl-3-oxo-undecanoyl-ACPNADP+ oxidoreductase | 10-methyl-3-oxo-undecanoyl-ACP + H+ + NADPH <=> 10-methyl-3-hydroxy-undecanoyl-ACP + NADP+ | cytosol | 1.1.1.100 | UK5_RS13705 or UK5_RS04230 | -
ECOAH1: 3-hydroxyacyl-CoA dehydratase (3-hydroxybutanoyl-CoA) | (S)-3-hydroxybutanoyl-CoA(4-) <=> crotonoyl-CoA(4-) + H2O | cytosol | 4.2.1.17 | WP_002291977.1 | -
ECOAH12: 3-hydroxyacyl-CoA dehydratase (3-hydroxyisobutyryl-CoA) | 2-Methylprop-2-enoyl-CoA + H2O => (S)-3-Hydroxyisobutyryl-CoA | cytosol | 4.2.1.17 | WP_002291977.1 | -
ECOAH3: 3-hydroxyacyl-CoA dehydratase (3-hydroxyoctanoyl-CoA) | (S)-3-Hydroxyoctanoyl-CoA <=> H2O + trans-Oct-2-enoyl-CoA | cytosol | 4.2.1.17 | WP_002291977.1 | -
ECOAH4: 3-hydroxyacyl-CoA dehydratase (3-hydroxydecanoyl-CoA) | (S)-3-Hydroxydecanoyl-CoA <=> trans-Dec-2-enoyl-CoA + H2O | cytosol | 4.2.1.17 | WP_002291977.1 | -
ECOAH5: 3-hydroxyacyl-CoA dehydratase (3-hydroxydodecanoyl-CoA) | (S)-3-Hydroxydodecanoyl-CoA <=> trans-Dodec-2-enoyl-CoA + H2O | cytosol | 4.2.1.17 | WP_002291977.1 | -
ECOAH6: 3-hydroxyacyl-CoA dehydratase (3-hydroxytetradecanoyl-CoA) | (S)-3-Hydroxytetradecanoyl-CoA <=> H2O + trans-Tetradec-2-enoyl-CoA | cytosol | 4.2.1.17 | WP_002291977.1 | -
ECOAH7: 3-hydroxyacyl-CoA dehydratase (3-hydroxyhexadecanoyl-CoA) | (S)-3-Hydroxyhexadecanoyl-CoA <=> H2O + trans-Hexadec-2-enoyl-CoA | cytosol | 4.2.1.17 | WP_002291977.1 | -
ECOAH9: 2-Methylprop-2-enoyl-CoA (2-Methylbut-2-enoyl-CoA) | 2-methylcrotonoyl-CoA(4-) + H2O <=> (2S,3S)-3-hydroxy-2-methylbutanoyl-CoA(4-) | cytosol | 4.2.1.17 | WP_002291977.1 | -
FACOAL140i: Fatty-Acid- Coenzyme A Ligase (Tetradecanoate) | ATP + CoA + tetradecanoate (n-C14:0) => AMP + Diphosphate + Tetradecanoyl-CoA (n-C14:0CoA) | cytosol | 6.2.1.3 | UK5_RS08120 | -
FACOAL160i: C160 Fatty Acid Activation | ATP + CoA + Hexadecanoate (n-C16:0) => AMP + Palmitoyl-CoA (n-C16:0CoA) + Diphosphate | cytosol | 6.2.1.3 | UK5_RS08120 | -
FACOAL161: Fatty-Acid- Coenzyme A Ligase (Hexadecenoate) | ATP + CoA + Hexadecenoate (n-C16:1) <=> AMP + Hexadecenoyl-CoA (n-C16:1CoA) + Diphosphate | cytosol | - | UK5_RS08120 | -
FACOAL180i: C180 Fatty Acid Activation | ATP + CoA + octadecanoate (n-C18:0) => AMP + Diphosphate + Stearoyl-CoA (n-C18:0CoA) | cytosol | 6.2.1.3 | UK5_RS08120 | -
FACOAL181i: C181 Fatty Acid Activation | ATP + CoA + octadecenoate (n-C18:1) => AMP + Octadecenoyl-CoA (n-C18:1CoA) + Diphosphate | cytosol | 6.2.1.3 | UK5_RS08120 | -
FACOALAI15: fatty-acid--CoA ligase (ANTEISO15) | ATP + CoA + Fatty acid (Anteiso-C15:0) <=> fa4coa,Anteiso-C15:0 CoA Anteisopentadecanoyl-CoA + AMP + Diphosphate | cytosol | 6.2.1.3 | UK5_RS08120 | -
FACOALAI17: fatty-acid--CoA ligase (ANTEISO17) | ATP + CoA + Fatty acid (Anteiso-C17:0) <=> fa12coa,Anteiso-C17:0 CoA Anteisoheptadecanoyl-CoA + AMP + Diphosphate | cytosol | 6.2.1.3 | UK5_RS08120 | -
FACOALI14: fatty-acid--CoA ligase (ISO14) | ATP + CoA + Fatty acid (Iso-C14:0) <=> AMP + fa1coa,Iso-C14:0 CoA Isotetradecanoyl-CoA + Diphosphate | cytosol | 6.2.1.3 | UK5_RS08120 | -
FACOALI15: fatty-acid--CoA ligase (ISO15) | ATP + CoA + Fatty acid (Iso-C15:0) <=> AMP + fa3coa,Iso-C15:0 CoA Isopentadecanoyl-CoA + Diphosphate | cytosol | 6.2.1.3 | UK5_RS08120 | -
FACOALI16: fatty-acid--CoA ligase (ISO16) | ATP + CoA + Fatty acid (iso-C16:0) <=> AMP + fa6coa,Iso-C16:0 CoA Isohexadecanoyl-CoA + Diphosphate | cytosol | 6.2.1.3 | UK5_RS08120 | -
FACOALI17: fatty-acid--CoA ligase (ISO17) | ATP + CoA + Fatty acid (Iso-C17:0) <=> AMP + fa11coa, Iso-C17:0 CoA Isoheptadecanoyl-CoA + Diphosphate | cytosol | 6.2.1.3 | UK5_RS08120 | -
KAS14: beta-ketoacyl-ACP synthase | Acetyl-ACP + H+ + Malonyl-[acyl-carrier protein] => acyl carrier protein + Acetoacetyl-ACP + CO2 | cytosol | 2.3.1.41 | UK5_RS04235 and UK5_RS04215 | -
3OAR40: 3-oxoacyl-[acyl-carrier-protein] reductase (n-C4:0) | Acetoacetyl-ACP + H+ + NADPH <=> (3R)-3-Hydroxyacyl-[acyl-carrier protein] + NADP+ | cytosol | 1.1.1.100 | UK5_RS04230 or UK5_RS13705 | -
RE0577C: Palmitoyl Coenzyme A Hydrolase | arachidyl coenzyme A + H2O <=> arachidate + CoA + H+ | cytosol | - | WP_002289317.1 | -

Genes: UK5_RS04230, UK5_RS13705, UK5_RS04235, UK5_RS04215, UK5_RS07615, WP_002291977.1, UK5_RS08120, WP_002289317.1